# Cardiolipin Biosynthesis CL(8:0/10:0/i-16:0/23:0) (SMP0228453)

Organism: Homo sapiens
Category: Metabolite Pathway / Metabolic

## Description
Cardiolipin (CL) is an important component of the inner mitochondrial membrane where it constitutes about 20% of the total lipid composition. It is essential for the optimal function of numerous enzymes that are involved in mitochondrial energy metabolism (Wikipedia). Cardiolipin biosynthesis occurs mainly in the mitochondria, but there also exists an alternative synthesis route for CDP-diacylglycerol that takes place in the endoplasmic reticulum. This second route may supplement this pathway. All membrane-localized enzymes are coloured dark green in the image. First, dihydroxyacetone phosphate (or glycerone phosphate) from glycolysis is used by the cytosolic enzyme glycerol-3-phosphate dehydrogenase [NAD(+)] to synthesize sn-glycerol 3-phosphate. Second, the mitochondrial outer membrane enzyme glycerol-3-phosphate acyltransferase esterifies an acyl-group to the sn-1 position of sn-glycerol 3-phosphate to form 1-acyl-sn-glycerol 3-phosphate (lysophosphatidic acid or LPA). Third, the enzyme 1-acyl-sn-glycerol-3-phosphate acyltransferase converts LPA into phosphatidic acid (PA or 1,2-diacyl-sn-glycerol 3-phosphate) by esterifying an acyl-group to the sn-2 position of the glycerol backbone. PA is then transferred to the inner mitochondrial membrane to continue cardiolipin synthesis. Fourth, magnesium-dependent phosphatidate cytidylyltransferase catalyzes the conversion of PA into CDP-diacylglycerol. Fifth, CDP-diacylglycerol--glycerol-3-phosphate 3-phosphatidyltransferase synthesizes phosphatidylglycerophosphate (PGP). Sixth, phosphatidylglycerophosphatase and protein-tyrosine phosphatase dephosphorylates PGP to form phosphatidylglycerol (PG). Last, cardiolipin synthase catalyzes the synthesis of cardiolipin by transferring a phosphatidyl group from a second CDP-diacylglycerol to PG. It requires a divalent metal cation cofactor.

## Reactions among these elements
1. Dihydroxyacetone phosphate + NADH => Glycerol 3-phosphate + NAD; enzyme: Glycerol-3-phosphate dehydrogenase [NAD(+)], cytoplasmic (GPD1)
2. Octanoyl-CoA + Glycerol 3-phosphate => Coenzyme A + LysoPA(8:0/0:0); enzyme: Glycerol-3-phosphate acyltransferase (GPAM)

## Proteins
Glycerol-3-phosphate dehydrogenase [NAD(+)], cytoplasmic (GPD1, P21695); 1-Acyl-sn-glycerol-3-phosphate acyltransferase epsilon (AGPAT5, Q9NUQ2); Phosphatidate cytidylyltransferase 2 (CDS2, O95674); CDP-diacylglycerol--glycerol-3-phosphate 3-phosphatidyltransferase, mitochondrial (PGS1, Q32NB8); Phosphatidylglycerophosphatase and protein-tyrosine phosphatase 1 (PTPMT1, Q8WUK0); Cardiolipin synthase (CRLS1, Q9UJA2); Glycerol-3-phosphate acyltransferase

## Genes in the diagram
GPAM

## Metabolites
Coenzyme A; Cytidine monophosphate; Cytidine triphosphate; Decanoyl-CoA; Dihydroxyacetone phosphate; Glycerol 3-phosphate; Hydrogen Ion; LysoPA(8:0/0:0); NAD; NADH; Octanoyl-CoA; PA(8:0/10:0); PG(16:0/16:0); Phosphate; Pyrophosphate; Water

## References
PMID 16678169, PMID 21173190, PMID 22409430, PMID 16460752, PMID 24549054, PMID 7772607, PMID 14702039, PMID 17974005